One subsystem of blankName (bsc-life/mteapy), a genome-scale metabolic model of Homo sapiens: 17 reactions and 14 genes.

1. MAR03240, EC 1.3.8.7, 1.3.8.8, 1.3.8.9, 1.3.99.-
   (13Z)-eicosenoyl-CoA + FAD => FADH2 + trans,cis-2,13-eicosadienoyl-CoA  (mitochondria)
   Genes: ACADVL or ACADL or ACADM or ACAD9

2. MAR03241, EC 4.2.1.17
   H2O + trans,cis-2,13-eicosadienoyl-CoA => 3(S)-hydroxy-13-cis-eicosenoyl-CoA  (mitochondria)
   Genes: HADHA and EHHADH and ECHS1

3. MAR03242, EC 1.1.1.35, 1.1.1.211
   3(S)-hydroxy-13-cis-eicosenoyl-CoA + NAD+ => 3-oxo-13-cis-eicosenoyl-CoA + H+ + NADH  (mitochondria)
   Genes: HSD17B10 and HADHA and HADH

4. MAR03243, EC 2.3.1.16, 1.1.1.211
   3-oxo-13-cis-eicosenoyl-CoA + CoA => acetyl-CoA + cis-vaccenoyl-CoA  (mitochondria)
   Genes: HADHA and HADHB and ACAA2

5. MAR03244, EC 1.3.8.7, 1.3.8.8, 1.3.8.9, 1.3.99.-
   cis-vaccenoyl-CoA + FAD => FADH2 + trans,cis-octadeca-2,11-dienoyl-CoA  (mitochondria)
   Genes: ACADVL or ACADL or ACADM or ACAD9

6. MAR03245, EC 4.2.1.17
   H2O + trans,cis-octadeca-2,11-dienoyl-CoA => (S)-3-hydroxy-11-cis-octadecenoyl-CoA  (mitochondria)
   Genes: HADHA and EHHADH and ECHS1

7. MAR03246, EC 1.1.1.35, 1.1.1.211
   (S)-3-hydroxy-11-cis-octadecenoyl-CoA + NAD+ => 3-oxo-11-cis-octadecenoyl-CoA + H+ + NADH  (mitochondria)
   Genes: HSD17B10 and HADHA and HADH

8. MAR03247, EC 2.3.1.16, 1.1.1.211
   3-oxo-11-cis-octadecenoyl-CoA + CoA => acetyl-CoA + palmitoleoyl-CoA  (mitochondria)
   Genes: HADHA and HADHB and ACAA2

9. MAR03250, EC 1.3.8.7, 1.3.8.8, 1.3.8.9, 1.3.99.-
   FAD + palmitoleoyl-CoA => FADH2 + trans,cis-hexadeca-2,9-dienoyl-CoA  (mitochondria)
   Genes: ACADVL or ACADL or ACADM or ACAD9
   Evidence: PMID 1047780, 8973539, 11135616

10. MAR03252, EC 4.2.1.17
   H2O + trans,cis-hexadeca-2,9-dienoyl-CoA => (S)-3-hydroxypalmitoleoyl-CoA  (mitochondria)
   Genes: HADHA and EHHADH and ECHS1
   Evidence: PMID 9920399, 10407780, 9568246, 7923814

11. MAR03254, EC 1.1.1.35, 1.1.1.211
   (S)-3-hydroxypalmitoleoyl-CoA + NAD+ => 3-oxopalmitoleoyl-CoA + H+ + NADH  (mitochondria)
   Genes: HSD17B10 and HADHA and HADH
   Evidence: PMID 7923814, 8319713, 11427448, 9920399

12. MAR03256, EC 2.3.1.16, 1.1.1.211
   3-oxopalmitoleoyl-CoA + CoA => (7Z)-tetradecenoyl-CoA + acetyl-CoA  (mitochondria)
   Genes: HADHA and HADHB and ACAA2
   Evidence: PMID 7923814, 9920399, 9568246

13. MAR03258, EC 1.3.8.7, 1.3.8.8, 1.3.8.9, 1.3.99.-
   (7Z)-tetradecenoyl-CoA + FAD => FADH2 + trans,cis-myristo-2,7-dienoyl-CoA  (mitochondria)
   Genes: ACADVL or ACADL or ACADM or ACAD9
   Evidence: PMID 1047780, 8973539, 11135616

14. MAR03260, EC 4.2.1.17
   H2O + trans,cis-myristo-2,7-dienoyl-CoA => cis-(3S)-hydroxytetradec-7-enoyl-CoA  (mitochondria)
   Genes: HADHA and EHHADH and ECHS1
   Evidence: PMID 9568246, 7923814, 9920399, 10407780

15. MAR03262, EC 1.1.1.35, 1.1.1.211
   cis-(3S)-hydroxytetradec-7-enoyl-CoA + NAD+ => 3-oxomyrist-7-enoyl-CoA + H+ + NADH  (mitochondria)
   Genes: HSD17B10 and HADHA and HADH
   Evidence: PMID 8319713, 11427448, 9920399, 7923814

16. MAR03264, EC 2.3.1.16, 1.1.1.211
   3-oxomyrist-7-enoyl-CoA + CoA => (5Z)-dodecenoyl-CoA + acetyl-CoA  (mitochondria)
   Genes: HADHA and HADHB and ACAA2
   Evidence: PMID 9920399, 9568246, 7923814

17. 3-cis-Dodecenoyl-CoA delta3-cis-delta2-trans-isomerase, EC 5.3.3.8, 5.3.3.-
   (2E)-dodecenoyl-CoA <=> (5Z)-dodecenoyl-CoA  (mitochondria)
   Genes: ECH1 or ECI1 or ECI2
   Evidence: PMID 8486162

Subsystem: Beta oxidation of unsaturated fatty acids (n-7) (mitochondrial)